AGORA2 Campylobacter jejuni subsp jejuni 2008 1025: Folate metabolism
Organism: Campylobacter jejuni subsp jejuni 2008 1025
29 reactions and 23 genes.

- chorismate + L-glutamine -> 4-amino-4-deoxychorismate + L-glutamate in the cytosol. 4-amino-4-deoxychorismate synthase (EC 2.6.1.85), encoded by 889250.3.1524_22.peg or 889250.3.1525_21.peg. MetaNetX MNXR30623.
- 4-amino-4-deoxychorismate -> 4-Aminobenzoate + H+ + Pyruvate in the cytosol. 4-aminobenzoate synthase (EC 4.1.3.38), encoded by 889250.3.1524_22.peg. MetaNetX MNXR467.
- 2-Amino-4-hydroxy-6-hydroxymethyl-7,8-dihydropteridine + 4-Aminobenzoate -> Dihydropteroate + H2O in the cytosol. dihydropteroate synthase (EC 2.5.1.15), encoded by (WP_002858587.1 or CJE145_RS03810) or WP_002852577.1. MetaNetX MNXR1587.
- ATP + Dihydropteroate + L-glutamate -> ADP + 7,8-Dihydrofolate + H+ + phosphate in the cytosol. dihydrofolate synthase (EC 6.3.2.12), encoded by 889250.3.620_11_19.peg. MetaNetX MNXR32670.
- 7,8-Dihydrofolate + NADP+ <-> Folate + NADPH in the cytosol. dihydrofolate reductase (EC 1.5.1.3), encoded by CJE145_RS03810. MetaNetX MNXR2269.
- 7,8-Dihydrofolate + H+ + NADPH <-> NADP+ + 5,6,7,8-Tetrahydrofolate in the cytosol. Dihydrofolate Reductase (EC 1.5.1.3), encoded by 889250.3.993_16.peg. Rhea 15012; KEGG R00939; MetaNetX MNXR97401.
- 5-formyltetrahydrofolate(2-) + L-glutamate <-> H+ + N-Formyl-L-glutamate + 5,6,7,8-Tetrahydrofolate in the cytosol. 5-Formyltetrahydrofolate:L-glutamate N-formiminotransferase, encoded by CJE145_RS04400 or WP_002851657.1.
- ATP + L-glutamate + 5,6,7,8-Tetrahydrofolate -> ADP + H+ + phosphate + Tetrahydrofolyl-[Glu](2) in the cytosol. TetrahydrofolateL-glutamate gamma-ligase (ADP-forming) (EC 6.3.2.17), encoded by 889250.3.620_11_19.peg. MetaNetX MNXR82872.
- 5-Formiminotetrahydrofolate + L-glutamate <-> N-Formimidoyl-L-glutamate + H+ + 5,6,7,8-Tetrahydrofolate in the cytosol. Glutamate formiminotransferase (EC 2.1.2.5) @ Glutamate formyltransferase, encoded by CJE145_RS04400 or WP_002851657.1. MetaNetX MNXR32839.
- Glycine + NAD+ + 5,6,7,8-Tetrahydrofolate -> CO2 + 5,10-Methylenetetrahydrofolate + NADH + Ammonium in the cytosol. Glycine Cleavage System (EC 2.1.2.10), encoded by CJE145_RS01925 or WP_002851620.1. MetaNetX MNXR83036.
- 5-Methyltetrahydrofolate + NADP+ <-> 2 H+ + 5,10-Methylenetetrahydrofolate + NADPH in the cytosol. methylenetetrahydrofolate reductase NADPH2 (EC 1.5.1.20), encoded by CJE145_RS06945. MetaNetX MNXR3645.
- 5,10-Methylenetetrahydrofolate + NADP+ <-> 5,10-Methenyltetrahydrofolate + NADPH in the cytosol. Methylenetetrahydrofolate Dehydrogenase (NADP) (EC 1.5.1.5), encoded by CJE145_RS01210 and CJE145_RS01210. Rhea 22815; KEGG R01220; MetaNetX MNXR101749.
- 5-formyltetrahydrofolate(2-) + H+ <-> H2O + 5,10-Methenyltetrahydrofolate in the cytosol. aminomethyltransferase, encoded by WP_002851620.1 or CJE145_RS01925. MetaNetX MNXR2272.
- H2O + 5,10-Methenyltetrahydrofolate <-> 10-Formyltetrahydrofolate + H+ in the cytosol. Methenyltetrahydrofolate Cyclohydrolase (EC 3.5.4.9), encoded by CJE145_RS01210 and CJE145_RS01210. Rhea 23703; KEGG R01655; MetaNetX MNXR101748.
- 10-Formyltetrahydrofolate + ATP + 4 L-glutamate -> 10-formyltetrahydrofolate-[Glu](5) + ADP + 3 H2O + H+ + phosphate in the cytosol. Folylpolyglutamate Synthetase (10Fthf) (EC 6.3.2.17), encoded by CJE145_RS05670 and CJE145_RS05670. MetaNetX MNXR81305.
- 10-Formyltetrahydrofolate + H2O -> Formate + H+ + 5,6,7,8-Tetrahydrofolate in the cytosol. formyltetrahydrofolate deformylase (EC 3.5.1.10), encoded by CJE145_RS07440 or WP_002859821.1. MetaNetX MNXR2317.
- ATP + 7,8-Dihydrofolate + Formate <-> 10-Formyldihydrofolate + ADP + phosphate in the cytosol. Formate:dihydrofolate ligase (ADP-forming), encoded by WP_002858807.1.
- N2-Formyl-N1-(5-phospho-D-ribosyl)glycinamide + 2 H+ + 5,6,7,8-Tetrahydrofolate <-> N1-(5-Phospho-D-ribosyl)glycinamide + H2O + 5,10-Methenyltetrahydrofolate in the cytosol. rxn03005, encoded by WP_002851620.1 or CJE145_RS01925.
- 2-Amino-4-hydroxy-6-hydroxymethyl-7,8-dihydropteridine diphosphate + 4-Aminobenzoate -> Dihydropteroate + Diphosphate in the cytosol. dihydropteroate synthase (EC 2.5.1.15), encoded by 889250.3.993_16.peg. MetaNetX MNXR69004.
- meso-2,6-Diaminoheptanedioate + H2O + NADP+ <-> H+ + L-2-Amino-6-oxopimelate + NADPH + Ammonium in the cytosol. Meso-diaminopimelate D-dehydrogenase (EC 1.4.1.16), encoded by 889250.3.200.peg. MetaNetX MNXR93769.
- 7,8-dihydroneopterin 3-triphosphate(4-) + H2O -> Dihydroneopterin monophosphate + H+ + Diphosphate in the cytosol. Dihydroneopterin triphosphate pyrophosphatase (EC 3.6.1.-), no gene assigned. MetaNetX MNXR1717.
- Dihydroneopterin monophosphate + H2O -> Dihydroneopterin + phosphate in the cytosol. Dihydroneopterin monophosphate dephosphorylase (EC 3.6.1.-), no gene assigned. MetaNetX MNXR1716.
- Dihydroneopterin -> 2-Amino-4-hydroxy-6-hydroxymethyl-7,8-dihydropteridine + glycolaldehyde in the cytosol. dihydroneopterin aldolase (EC 4.1.2.25), encoded by 889250.3.158_7.peg. MetaNetX MNXR1567.
- 2-Amino-4-hydroxy-6-hydroxymethyl-7,8-dihydropteridine + ATP -> 2-Amino-4-hydroxy-6-hydroxymethyl-7,8-dihydropteridine diphosphate + AMP + H+ in the cytosol. 2-amino-4-hydroxy-6-hydroxymethyldihydropteridine diphosphokinase (EC 2.7.6.3), encoded by 889250.3.1650.peg. MetaNetX MNXR55638.
- 5-formyltetrahydrofolate(2-) + ATP -> ADP + 5,10-Methenyltetrahydrofolate + phosphate in the cytosol. 5-Formethyltetrahydrofolate Cyclo-Ligase (EC 6.3.3.2), encoded by CJE145_RS06975 or WP_002875342.1. Rhea 10491; KEGG R02301; MetaNetX MNXR99668.
- GTP + H2O -> Formamidopyrimidine nucleoside triphosphate in the cytosol. GTP 7, 8-8, 9-Dihydrolase (EC 3.5.4.16), encoded by CJE145_RS01960. MetaNetX MNXR2834.
- Formamidopyrimidine nucleoside triphosphate + H2O -> 2,5-Diaminopyrimidine nucleoside triphosphate + Formate + H+ in the cytosol. Formamidopyrimidine Nucleoside Triphosphate 7, 8-8, 9-Dihydrolase (EC 3.5.4.16), encoded by CJE145_RS01960. MetaNetX MNXR85297.
- 2,5-Diaminopyrimidine nucleoside triphosphate -> 2,5-Diamino-6-(5-triphosphoryl-3,4-trihydroxy-2-oxopentyl)- amino-4-oxopyrimidine in the cytosol. GTP 7, 8-8, 9-Dihydrolase (EC 3.5.4.16), encoded by CJE145_RS01960. MetaNetX MNXR74388.
- 7,8-dihydroneopterin 3-triphosphate(4-) + H2O -> 2,5-Diamino-6-(5-triphosphoryl-3,4-trihydroxy-2-oxopentyl)- amino-4-oxopyrimidine in the cytosol. 2-Amino-4-Hydroxy-6- (Erythro-1, 2, 3-Trihydroxypropyl) Dihydropteridine Triphosphate 7, 8-8, 9-Dihydrolase (EC 3.5.4.16), encoded by CJE145_RS01960. MetaNetX MNXR74304.

Genes: CJE145_RS04400, WP_002851657.1, 889250.3.1524_22.peg, 889250.3.1525_21.peg, 889250.3.200.peg, CJE145_RS03810, 889250.3.993_16.peg, 889250.3.620_11_19.peg, 889250.3.158_7.peg, WP_002858587.1, WP_002852577.1, WP_002858807.1, WP_002851620.1, CJE145_RS01925, CJE145_RS05670, CJE145_RS06975, WP_002875342.1, CJE145_RS07440, WP_002859821.1, 889250.3.1650.peg, CJE145_RS06945, CJE145_RS01210, CJE145_RS01960